A KEGG organism pathway
Organism: Shewanella sp. Pdp11 (Prokaryotes > Bacteria > other Gammaproteobacteria > Shewanella)
Derived from the reference map by orthology, which does not show that the pathway is active here.
Only part of this genome's gene assignments is listed here.

## Reaction sequence 1 (genes listed for only part of it)
1) GMP => Guanosine. GMP + H2O <=> Guanosine + Orthophosphate (R01227, EC 3.1.3.5). Catalysed by 5'-nucleotidase / UDP-sugar diphosphatase: ushA (AYJ58_15310).
2) Guanosine <=> Guanine. Guanosine + Orthophosphate <=> Guanine + alpha-D-Ribose 1-phosphate (R02147, EC 2.4.2.1). Catalysed by purine-nucleoside phosphorylase: deoD (AYJ58_18515).
3) Guanine => Xanthine. Reaction R01676.
4) Xanthine => Urate. Reaction R02103 or R02107.

## Further reactions
- 5'-Phosphoribosylglycinamide => 5'-Phosphoribosyl-N-formylglycinamide. 10-Formyltetrahydrofolate + 5'-Phosphoribosylglycinamide <=> Tetrahydrofolate + 5'-Phosphoribosyl-N-formylglycinamide (R04325, EC 2.1.2.2). Catalysed by phosphoribosylglycinamide formyltransferase 1: purN (AYJ58_11295).
- 1-(5-Phospho-D-ribosyl)-5-amino-4-imidazolecarboxylate <=> 1-(5'-Phosphoribosyl)-5-amino-4-(N-succinocarboxamide)-imidazole. ATP + 1-(5-Phospho-D-ribosyl)-5-amino-4-imidazolecarboxylate + L-Aspartate <=> ADP + Orthophosphate + 1-(5'-Phosphoribosyl)-5-amino-4-(N-succinocarboxamide)-imidazole (R04591, EC 6.3.2.6). Catalysed by phosphoribosylaminoimidazole-succinocarboxamide synthase: AYJ58_05515.
- 1-(5'-Phosphoribosyl)-5-amino-4-imidazolecarboxamide => 1-(5'-Phosphoribosyl)-5-formamido-4-imidazolecarboxamide. 10-Formyltetrahydrofolate + 1-(5'-Phosphoribosyl)-5-amino-4-imidazolecarboxamide <=> Tetrahydrofolate + 1-(5'-Phosphoribosyl)-5-formamido-4-imidazolecarboxamide (R04560, EC 2.1.2.3). Catalysed by phosphoribosylaminoimidazolecarboxamide formyltransferase / IMP cyclohydrolase: purH (AYJ58_00545).
- 1-(5'-Phosphoribosyl)-5-formamido-4-imidazolecarboxamide <=> IMP. IMP + H2O <=> 1-(5'-Phosphoribosyl)-5-formamido-4-imidazolecarboxamide (R01127, EC 3.5.4.10). Catalysed by phosphoribosylaminoimidazolecarboxamide formyltransferase / IMP cyclohydrolase: purH.
- IMP => Inosine. IMP + H2O <=> Inosine + Orthophosphate (R01126, EC 3.1.3.5). Catalysed by 5'-nucleotidase / UDP-sugar diphosphatase: ushA.
- AMP => Adenosine. AMP + H2O <=> Adenosine + Orthophosphate (R00183, EC 3.1.3.5). Catalysed by 5'-nucleotidase / UDP-sugar diphosphatase: ushA.
- Inosine <=> Hypoxanthine. Inosine + Orthophosphate <=> Hypoxanthine + alpha-D-Ribose 1-phosphate (R01863, EC 2.4.2.1). Catalysed by purine-nucleoside phosphorylase: deoD.
- 1-(5'-Phosphoribosyl)-5-amino-4-imidazolecarboxamide <=> 5-Amino-4-imidazolecarboxyamide. 1-(5'-Phosphoribosyl)-5-amino-4-imidazolecarboxamide + Diphosphate <=> 5-Amino-4-imidazolecarboxyamide + 5-Phospho-alpha-D-ribose 1-diphosphate (R04378, EC 2.4.2.7). Catalysed by adenine phosphoribosyltransferase: AYJ58_15265.
- Hypoxanthine => IMP. IMP + Diphosphate <=> Hypoxanthine + 5-Phospho-alpha-D-ribose 1-diphosphate (R01132, EC 2.4.2.8). Catalysed by hypoxanthine phosphoribosyltransferase: AYJ58_20375.
- Adenine <=> Deoxyadenosine. Deoxyadenosine + Orthophosphate <=> Adenine + 2-Deoxy-D-ribose 1-phosphate (R02557, EC 2.4.2.1). Catalysed by purine-nucleoside phosphorylase: deoD.
- dAMP <=> Deoxyadenosine. dAMP + H2O <=> Deoxyadenosine + Orthophosphate (R02088, EC 3.1.3.5). Catalysed by 5'-nucleotidase / UDP-sugar diphosphatase: ushA.
- Deoxyinosine <=> Hypoxanthine. Deoxyinosine + Orthophosphate <=> Hypoxanthine + 2-Deoxy-D-ribose 1-phosphate (R02748, EC 2.4.2.1). Catalysed by purine-nucleoside phosphorylase: deoD.
- AMP <=> Adenine. AMP + Diphosphate <=> Adenine + 5-Phospho-alpha-D-ribose 1-diphosphate (R00190, EC 2.4.2.7). Catalysed by adenine phosphoribosyltransferase: AYJ58_15265.
- Inosine <=> IMP. ATP + Inosine <=> ADP + IMP (R01131, EC 2.7.1.73). Catalysed by inosine kinase: AYJ58_15050.
- Adenosine <=> Adenine. Adenosine + Orthophosphate <=> Adenine + alpha-D-Ribose 1-phosphate (R01561, EC 2.4.2.1). Catalysed by purine-nucleoside phosphorylase: deoD.
- Xanthine => Xanthosine 5'-phosphate. Xanthosine 5'-phosphate + Diphosphate <=> Xanthine + 5-Phospho-alpha-D-ribose 1-diphosphate (R02142, EC 2.4.2.8). Catalysed by hypoxanthine phosphoribosyltransferase: AYJ58_20375.
- Xanthosine 5'-phosphate => Xanthosine. Xanthosine 5'-phosphate + H2O <=> Xanthosine + Orthophosphate (R02719, EC 3.1.3.5). Catalysed by 5'-nucleotidase / UDP-sugar diphosphatase: ushA.
- Xanthosine <=> Xanthine. Xanthosine + Orthophosphate <=> Xanthine + alpha-D-Ribose 1-phosphate (R02297, EC 2.4.2.1). Catalysed by purine-nucleoside phosphorylase: deoD.
- 3',5'-Cyclic AMP => AMP. 3',5'-Cyclic AMP + H2O <=> AMP (R00191, EC 3.1.4.53). Catalysed by 3',5'-cyclic-AMP phosphodiesterase: AYJ58_06530.
- GMP <=> Guanosine. ATP + Guanosine <=> ADP + GMP (R01228, EC 2.7.1.73). Catalysed by inosine kinase: AYJ58_15050.
- Guanine => GMP. GMP + Diphosphate <=> Guanine + 5-Phospho-alpha-D-ribose 1-diphosphate (R01229, EC 2.4.2.8). Catalysed by hypoxanthine phosphoribosyltransferase: AYJ58_20375.
- dGMP <=> Deoxyguanosine. dGMP + H2O <=> Deoxyguanosine + Orthophosphate (R01968, EC 3.1.3.5). Catalysed by 5'-nucleotidase / UDP-sugar diphosphatase: ushA.
- Deoxyguanosine <=> Guanine. Deoxyguanosine + Orthophosphate <=> Guanine + 2-Deoxy-D-ribose 1-phosphate (R01969, EC 2.4.2.1). Catalysed by purine-nucleoside phosphorylase: deoD.
- dGTP => Deoxyguanosine. dGTP + H2O <=> Deoxyguanosine + Triphosphate (R01856, EC 3.1.5.1). Catalysed by dGTPase: AYJ58_12705.
- GTP => Guanosine 3'-diphosphate 5'-triphosphate. ATP + GTP <=> AMP + Guanosine 3'-diphosphate 5'-triphosphate (R00429, EC 2.7.6.5). Catalysed by GTP pyrophosphokinase: relA (AYJ58_18110).
- Guanosine 3'-diphosphate 5'-triphosphate <=> Guanosine 3',5'-bis(diphosphate). Guanosine 3'-diphosphate 5'-triphosphate + H2O <=> Guanosine 3',5'-bis(diphosphate) + Orthophosphate (R03409, EC 3.6.1.11, 3.6.1.40). Catalysed by exopolyphosphatase / guanosine-5'-triphosphate,3'-diphosphate pyrophosphatase: AYJ58_04765.
- ADP-ribose => D-Ribose 5-phosphate. ADP-ribose + H2O <=> AMP + D-Ribose 5-phosphate (R01054, EC 3.6.1.13, 3.6.1.-). Catalysed by ADP-ribose diphosphatase: nudF (AYJ58_06520).
- 2',3'-Cyclic AMP => 3'-AMP. 2',3'-Cyclic AMP + H2O <=> 3'-AMP (R03537, EC 3.1.4.16). Catalysed by 2',3'-cyclic-nucleotide 2'-phosphodiesterase / 3'-nucleotidase: cpdB (AYJ58_15535).
- 3'-AMP => Adenosine. 3'-AMP + H2O <=> Adenosine + Orthophosphate (R01562, EC 3.1.3.6). Catalysed by 2',3'-cyclic-nucleotide 2'-phosphodiesterase / 3'-nucleotidase: cpdB.
- 2',3'-Cyclic GMP => Guanosine 3'-phosphate. 2',3'-Cyclic GMP + H2O <=> Guanosine 3'-phosphate (R05135, EC 3.1.4.16). Catalysed by 2',3'-cyclic-nucleotide 2'-phosphodiesterase / 3'-nucleotidase: cpdB.
- Guanosine 3'-phosphate => Guanosine. Guanosine 3'-phosphate + H2O <=> Guanosine + Orthophosphate (R02148, EC 3.1.3.6). Catalysed by 2',3'-cyclic-nucleotide 2'-phosphodiesterase / 3'-nucleotidase: cpdB.
- Adenylyl sulfate => 3'-Phosphoadenylyl sulfate. ATP + Adenylyl sulfate <=> ADP + 3'-Phosphoadenylyl sulfate (R00509, EC 2.7.1.25). Catalysed by adenylylsulfate kinase: AYJ58_07270.

Name of this pathway: Purine metabolism - Shewanella sp. Pdp11
KEGG pathway shep00230
Class: Metabolism > Nucleotide metabolism

## Modules complete in this genome
- De novo purine biosynthesis, PRPP + glutamine => IMP (M00048)
